SRR9205543.asm1 (Gibbons-Lab/2021_microbiome_course_data): Vitamins and Cofactor Biosynthesis
Organism: an organism or community that the file does not name
7 reactions and 5 genes.
The model file names no subsystems; reactions are grouped by the subsystem or pathway that their identifiers have in BiGG, VMH, KEGG or MetaCyc, so a group may be only a fragment of its pathway.

- Adenosyl-cobyric acid + 1-Aminopropan-2-ol + ATP → Adenosyl cobinamide + ADP + H+ + Phosphate in the cytosol. Adenosylcobinamide-phosphate synthase (EC 6.3.1.10), encoded by k141_87_69. KEGG R07302; MetaNetX MNXR95438.
- Adenosyl-cobyric acid + D-1-Aminopropan-2-ol O-phosphate + ATP → Adenosyl cobinamide phosphate + ADP + H+ + Phosphate in the cytosol. Adenosylcobinamide-phosphate synthase (EC 6.3.1.10), encoded by k141_87_65 or k141_87_69. Rhea 21896, 21897; KEGG R06529; MetaNetX MNXR95439.
- 4-Amino-5-hydroxymethyl-2-methylpyrimidine + CTP → 4-Amino-2-methyl-5-phosphomethylpyrimidine + CDP + H+ in the cytosol. Hydroxymethylpyrimidine kinase (CTP), encoded by k141_15_124. MetaNetX MNXR143165.
- 4-Amino-5-hydroxymethyl-2-methylpyrimidine + UTP → 4-Amino-2-methyl-5-phosphomethylpyrimidine + H+ + UDP in the cytosol. Hydroxymethylpyrimidine kinase (UTP), encoded by k141_15_124. MetaNetX MNXR143166.
- 4-Amino-5-hydroxymethyl-2-methylpyrimidine + GTP → 4-Amino-2-methyl-5-phosphomethylpyrimidine + GDP + H+ in the cytosol. Hydroxymethylpyrimidine kinase (GTP), encoded by k141_15_124. MetaNetX MNXR143167.
- FADH2 + H+ + 5,10-Methylenetetrahydrofolate → 5-Methyltetrahydrofolate + FAD in the cytosol. 5,10-methylenetetrahydrofolate reductase (FADH2) (EC 1.7.99.5), encoded by k141_71_141. MetaNetX MNXR101753.
- D-4'-Phosphopantothenate + CTP + L-Cysteine → N-((R)-4-Phosphopantothenoyl)-L-cysteine + CDP + H+ + Phosphate in the cytosol. Phosphopantothenate-cysteine ligase (EC 6.3.2.5), encoded by k141_50_126. MetaNetX MNXR103118.